L-valine degradation III (oxidative Stickland reaction) in an organism or community that the file does not name
Subsystem of BY (cumbof/muODE), a genome-scale metabolic model of an organism or community that the file does not name. It holds 4 reactions and 4 genes.

1. L-Leucine:2-oxoglutarate aminotransferase, EC 2.6.1.42
   2-Oxoglutarate + L-Leucine ⇌ L-Glutamate + 4MOP  (cytosol)
   Genes: CM170637_1_239
   KEGG R01090; MetaNetX MNXR96229

2. L-Valine:2-oxoglutarate aminotransferase, EC 2.6.1.42
   2-Oxoglutarate + L-Valine ⇌ L-Glutamate + 3-Methyl-2-oxobutanoate  (cytosol)
   Genes: CM170637_1_239
   KEGG R01214; MetaNetX MNXR96230

3. L-Isoleucine:2-oxoglutarate aminotransferase, EC 2.6.1.42
   2-Oxoglutarate + L-Isoleucine ⇌ L-Glutamate + 3MOP  (cytosol)
   Genes: CM170637_1_239
   KEGG R02199; MetaNetX MNXR96228

4. 2-oxobutanoate:ferredoxin 2-oxidoreductase (CoA-propionylating), EC 1.2.7.1
   CoA + 2-Oxobutyrate + 2 Oxidizedferredoxin → H+ + CO2 + Propionyl-CoA + 2 Reducedferredoxin  (cytosol)
   Genes: CM170637_1_4351 and CM170637_1_4353 and CM170637_1_4354